Alanine, aspartate and glutamate metabolism in Fructilactobacillus florum
Subsystem of Lactobacillus florum 8D (Tjmoutinho/Lactobacillus), a genome-scale metabolic model of Fructilactobacillus florum. It holds 9 reactions and 9 genes.
The model file names no subsystems; reactions are grouped by the subsystem or pathway that their identifiers have in BiGG, VMH, KEGG or MetaCyc, so a group may be only a fragment of its pathway.

1. N-Acetyl-L-aspartate amidohydrolase, EC 3.5.1.15
   H2O + N-Acetyl-L-aspartate ⇌ Acetate + L-Aspartate  (cytosol)
   Genes: 1221538_._3_._peg_._305

2. L-aspartate:L-glutamine amido-ligase (AMP-forming), EC 6.3.5.4
   H2O + ATP + L-Aspartate + L-Glutamine → PPi + AMP + L-Glutamate + 2 H+ + L-Asparagine  (cytosol)
   Genes: 1221538_._3_._peg_._253

3. (S)-1-pyrroline-5-carboxylate:NAD+ oxidoreductase, EC 1.5.1.12
   2 H2O + NAD + 1-Pyrroline-5-carboxylate ⇌ NADH + L-Glutamate + H+  (cytosol)
   Genes: 1221538_._3_._peg_._556

4. L-Glutamate:ammonia ligase (ADP-forming), EC 6.3.1.2
   ATP + NH3 + L-Glutamate → ADP + Phosphate + L-Glutamine + H+  (cytosol)
   Genes: 1221538_._3_._peg_._534

5. L-Aspartate:2-oxoglutarate aminotransferase, EC 2.6.1.1
   2-Oxoglutarate + L-Aspartate ⇌ L-Glutamate + Oxaloacetate  (cytosol)
   Genes: 1221538_._3_._peg_._314

6. L-Asparagine amidohydrolase, EC 3.5.1.1, 3.5.1.38
   H2O + L-Asparagine → NH3 + L-Aspartate  (cytosol)
   Genes: 1221538_._3_._peg_._246

7. L-Citrulline:L-aspartate ligase (AMP-forming), EC 6.3.4.5
   ATP + L-Aspartate + Citrulline ⇌ PPi + AMP + 2 H+ + L-Argininosuccinate  (cytosol)
   Genes: 1221538_._3_._peg_._9

8. 2-(Nomega-L-arginino)succinate arginine-lyase (fumarate-forming), EC 4.3.2.1
   L-Argininosuccinate ⇌ L-Arginine + Fumarate  (cytosol)
   Genes: 1221538_._3_._peg_._8

9. Carbon-dioxide:ammonia ligase (ADP-forming,carbamate-phosphorylating), EC 6.3.4.16, 6.3.4.16-
   H2O + 2 ATP + CO2 + NH3 ⇌ 2 ADP + Phosphate + 3 H+ + Carbamoylphosphate  (cytosol)
   Genes: 1221538_._3_._peg_._685

Genes: 1221538_._3_._peg_._253, 1221538_._3_._peg_._8, 1221538_._3_._peg_._305, 1221538_._3_._peg_._556, 1221538_._3_._peg_._534, 1221538_._3_._peg_._685, 1221538_._3_._peg_._314, 1221538_._3_._peg_._9, 1221538_._3_._peg_._246